One subsystem of 84030.0 (lanl/friendlyNets), a genome-scale metabolic model of Lacrimispora saccharolytica: 12 reactions and 5 genes.
The model file names no subsystems; reactions are grouped by the subsystem or pathway that their identifiers have in BiGG, VMH, KEGG or MetaCyc, so a group may be only a fragment of its pathway.

- 2-Oxoglutarate + L-Tyrosine ⇌ L-Glutamate + p-hydroxyphenylpyruvate in the cytosol. L-Tyrosine:2-oxoglutarate aminotransferase (EC 2.6.1.1, 2.6.1.5, 2.6.1.57), encoded by QRV21820.1 or QRV20658.1 or QRV21820.1 or QRV18250.1 or QRV18823.1 or QRV21819.1 or QRV21820.1.
- Chorismate → 4-Hydroxybenzoate + Pyruvate in the cytosol. chorismate pyruvate-lyase (4-hydroxybenzoate-forming) (EC 4.1.3.40), no gene assigned.
- 4-Hydroxybenzoate + Farnesylfarnesylgeraniol → 3-Octaprenyl-4-hydroxybenzoate + PPi + H+ in the cytosol. all-trans-octaprenyl-diphosphate:4-hydroxybenzoate 3-octaprenyltransferase (EC 2.5.1.-, 2.5.1.39), no gene assigned.
- Chorismate → Isochorismate in the cytosol. Chorismate hydroxymutase (EC 5.4.4.2, 5.4.99.6), no gene assigned.
- Isochorismate + 2-Oxoglutarate + H+ → CO2 + 2-Succinyl-5-enolpyruvyl-6-hydroxy-3-cyclohexene-1-carboxylate in the cytosol. 2-succinyl-5-enolpyruvyl-6-hydroxy-3-cyclohexene-1-carboxylate synthase (EC 2.2.1.9), no gene assigned.
- 2-Succinyl-5-enolpyruvyl-6-hydroxy-3-cyclohexene-1-carboxylate → SHCHC + Pyruvate in the cytosol. 2-succinyl-6-hydroxy-2,4-cyclohexadiene-1-carboxylate synthase (EC 4.2.99.20), no gene assigned.
- SHCHC → H2O + Succinylbenzoate in the cytosol. (1R,6R)-6-hydroxy-2-succinylcyclohexa-2,4-diene-1-carboxylate hydrolyase (2-succinylbenzoate-forming) (EC 4.2.1.113), no gene assigned.
- Succinylbenzoate + ATP + CoA → PPi + AMP + H+ + Succinylbenzoyl-CoA in the cytosol. O-Succinylbenzoate:CoA ligase (AMP-forming) (EC 6.2.1.26), no gene assigned.
- 2-Octaprenyl-6-methoxyphenol + NADPH + O2 → H2O + NADP + H+ + 2-Octaprenyl-6-methoxy-1,4-benzoquinone in the cytosol. rxn03396 (EC 1.14.13.-), no gene assigned.
- 2-Octaprenyl-6-methoxy-1,4-benzoquinone + S-Adenosyl-L-methionine → 2-Octaprenyl-3-methyl-6-methoxy-1,4-benzoquinone + S-Adenosyl-homocysteine + H+ in the cytosol. rxn03397_c0 (EC 2.1.1.201), no gene assigned.
- NADPH + O2 + H+ + 2-Octaprenyl-3-methyl-6-methoxy-1,4-benzoquinone → H2O + NADP + 2-Octaprenyl-3-methyl-5-hydroxy-6-methoxy-1,4-benzoquinone in the cytosol. 2-Octaprenyl-3-methyl-6-methoxy-1,4-benzoquinone ,NADPH2:oxygen oxidoreductase (EC 1.14.13.-), no gene assigned.
- 2-Octaprenyl-3-methyl-5-hydroxy-6-methoxy-1,4-benzoquinone + S-Adenosyl-L-methionine → S-Adenosyl-homocysteine + H+ + Ubiquinone-8 in the cytosol. 3-demethylubiquinone-9 3-o-methyltransferase (EC 2.1.1.64), no gene assigned.

Genes: QRV21820.1, QRV20658.1, QRV18250.1, QRV18823.1, QRV21819.1

Subsystem: Ubiquinone and other terpenoid-quinone biosynthesis